Fatty acid degradation in Saccharomyces cerevisiae S288C
Subsystem of The Consensus Genome-Scale Metabolic Model of Yeast (hongzhonglu/digital_cell_course), a genome-scale metabolic model of Saccharomyces cerevisiae S288C. It holds 38 reactions and 2 genes.

1. acetyl-CoA C-acetyltransferase (r_0103), EC 2.3.1.9
   2 acetyl-CoA <=> acetoacetyl-CoA + CoA  (cytoplasm)
   Genes: ERG10

2. acetyl-CoA C-acetyltransferase (r_0104), EC 2.3.1.9
   2 acetyl-CoA <=> acetoacetyl-CoA + CoA  (mitochondrion)
   Genes: ERG10

3. 2-enoyl-CoA hydratase (3-hydroxydecanoyl-CoA) (r_2248), EC 1.1.1.n12, 4.2.1.119
   H2O + trans-dec-2-enoyl-CoA => (R)-3-hydroxydecanoyl-CoA  (peroxisome)
   Genes: FOX2
   Evidence: PMID 12697341

4. 3-hydroxyacyl-CoA dehydrogenase (3-oxodecanoyl-CoA) (r_2266), EC 1.1.1.n12, 4.2.1.119
   (R)-3-hydroxydecanoyl-CoA + NAD => 3-oxodecanoyl-CoA + H+ + NADH  (peroxisome)
   Genes: FOX2
   Evidence: PMID 12697341

5. 2-enoyl-CoA hydratase (3-hydroxydodecanoyl-CoA) (r_2249), EC 1.1.1.n12, 4.2.1.119
   H2O + trans-dodec-2-enoyl-CoA => (R)-3-hydroxylauroyl-CoA  (peroxisome)
   Genes: FOX2
   Evidence: PMID 12697341

6. 3-hydroxyacyl-CoA dehydrogenase (3-oxododecanoyl-CoA) (r_2267), EC 1.1.1.n12, 4.2.1.119
   (R)-3-hydroxylauroyl-CoA + NAD => 3-oxolauroyl-CoA + H+ + NADH  (peroxisome)
   Genes: FOX2
   Evidence: PMID 12697341

7. 2-enoyl-CoA hydratase (3-hydroxytetradecanoyl-CoA) (r_2250), EC 1.1.1.n12, 4.2.1.119
   H2O + trans-tetradec-2-enoyl-CoA => (S)-3-hydroxytetradecanoyl-CoA  (peroxisome)
   Genes: FOX2
   Evidence: PMID 12697341

8. 3-hydroxyacyl-CoA dehydrogenase (3-oxotetradecanoyl-CoA) (r_0057), EC 1.1.1.n12, 4.2.1.119
   (S)-3-hydroxytetradecanoyl-CoA + NAD => 3-oxotetradecanoyl-CoA + H+ + NADH  (peroxisome)
   Genes: FOX2

9. 2-enoyl-CoA hydratase (3-hydroxyhexadecanoyl-CoA) (r_2251), EC 1.1.1.n12, 4.2.1.119
   H2O + hexadec-2-enoyl-CoA => (S)-3-hydroxypalmitoyl-CoA  (peroxisome)
   Genes: FOX2
   Evidence: PMID 12697341

10. 3-hydroxyacyl-CoA dehydrogenase (3-oxohexadecanoyl-CoA) (r_2268), EC 1.1.1.n12, 4.2.1.119
   (S)-3-hydroxypalmitoyl-CoA + NAD => 3-oxopalmitoyl-CoA + H+ + NADH  (peroxisome)
   Genes: FOX2
   Evidence: PMID 12697341

11. 2-enoyl-CoA hydratase (3-hydroxyoctadecanoyl-CoA) (r_2252), EC 1.1.1.n12, 4.2.1.119
   H2O + trans-octadec-2-enoyl-CoA => 3-hydroxyoctadecanoyl-CoA  (peroxisome)
   Genes: FOX2
   Evidence: PMID 12697341

12. 3-hydroxyacyl-CoA dehydrogenase (3-oxooctadecanoyl-CoA) (r_2269), EC 1.1.1.n12, 4.2.1.119
   3-hydroxyoctadecanoyl-CoA + NAD => 3-oxooctadecanoyl-CoA + H+ + NADH  (peroxisome)
   Genes: FOX2
   Evidence: PMID 12697341

13. 2-enoyl-CoA hydratase (3-hydroxyhexacosanoyl-CoA) (r_2253), EC 1.1.1.n12, 4.2.1.119
   H2O + trans-hexacos-2-enoyl-CoA => (S)-3-hydroxyhexacosanoyl-CoA  (peroxisome)
   Genes: FOX2
   Evidence: PMID 12697341

14. 3-hydroxyacyl-CoA dehydrogenase (3-oxohexacosanoyl-CoA) (r_2270), EC 1.1.1.n12, 4.2.1.119
   (S)-3-hydroxyhexacosanoyl-CoA + NAD => 3-oxohexacosanoyl-CoA + H+ + NADH  (peroxisome)
   Genes: FOX2
   Evidence: PMID 12697341

15. 2-enoyl-CoA hydratase (3-hydroxybutanoyl-CoA) (r_2254), EC 1.1.1.n12, 4.2.1.119
   H2O + but-2-enoyl-CoA => 4 H+ + (R)-3-hydroxybutanoyl-CoA  (peroxisome)
   Genes: FOX2
   Evidence: PMID 12697341
   Note: model.S(608,948) curated (PR #222)

16. 3-hydroxyacyl-CoA dehydrogenase (3-oxobutanoyl-CoA) (r_2271), EC 1.1.1.n12, 4.2.1.119
   NAD + (R)-3-hydroxybutanoyl-CoA => H+ + NADH + acetoacetyl-CoA  (peroxisome)
   Genes: FOX2
   Evidence: PMID 12697341

17. 2-enoyl-CoA hydratase (3-hydroxyhexanoyl-CoA) (r_2255), EC 1.1.1.n12, 4.2.1.119
   H2O + trans-hex-2-enoyl-CoA => (R)-3-hydroxyhexanoyl-CoA  (peroxisome)
   Genes: FOX2
   Evidence: PMID 12697341

18. 3-hydroxyacyl-CoA dehydrogenase (3-oxohexanoyl-CoA) (r_2272), EC 1.1.1.n12, 4.2.1.119
   NAD + (R)-3-hydroxyhexanoyl-CoA => H+ + NADH + 3-oxohexanoyl-CoA  (peroxisome)
   Genes: FOX2
   Evidence: PMID 12697341

19. 2-enoyl-CoA hydratase (3-hydroxyoctanoyl-CoA) (r_2256), EC 1.1.1.n12, 4.2.1.119
   4 H+ + H2O + trans-oct-2-enoyl-CoA => (R)-3-hydroxyoctanoyl-CoA  (peroxisome)
   Genes: FOX2
   Evidence: PMID 12697341
   Note: MetaNetX ID curated (PR #220) | model.S(608,950) curated (PR #222)

20. 3-hydroxyacyl-CoA dehydrogenase (3-oxooctanoyl-CoA) (r_2273), EC 1.1.1.n12, 4.2.1.119
   NAD + (R)-3-hydroxyoctanoyl-CoA => H+ + NADH + 3-oxooctanoyl-CoA  (peroxisome)
   Genes: FOX2
   Evidence: PMID 12697341

21. 2-enoyl-CoA hydratase (3-hydroxyicosanoyl-CoA) (r_2257), EC 1.1.1.n12, 4.2.1.119
   H2O + trans-icos-2-enoyl-CoA => (R)-3-hydroxyicosanoyl-CoA  (peroxisome)
   Genes: FOX2
   Evidence: PMID 12697341

22. 3-hydroxyacyl-CoA dehydrogenase (3-oxoicosanoyl-CoA) (r_2274), EC 1.1.1.n12, 4.2.1.119
   NAD + (R)-3-hydroxyicosanoyl-CoA => H+ + NADH + 3-oxoicosanoyl-CoA  (peroxisome)
   Genes: FOX2
   Evidence: PMID 12697341

23. 2-enoyl-CoA hydratase (3-hydroxydocosanoyl-CoA) (r_2258), EC 1.1.1.n12, 4.2.1.119
   H2O + trans-docos-2-enoyl-CoA => (R)-3-hydroxydocosanoyl-CoA  (peroxisome)
   Genes: FOX2
   Evidence: PMID 12697341

24. 3-hydroxyacyl-CoA dehydrogenase (3-oxodocosanoyl-CoA) (r_2275), EC 1.1.1.n12, 4.2.1.119
   NAD + (R)-3-hydroxydocosanoyl-CoA => H+ + NADH + 3-oxodocosanoyl-CoA  (peroxisome)
   Genes: FOX2
   Evidence: PMID 12697341

25. 2-enoyl-CoA hydratase (3-hydroxytetracosanoyl-CoA) (r_2259), EC 1.1.1.n12, 4.2.1.119
   H2O + trans-tetracos-2-enoyl-CoA => (R)-3-hydroxytetracosanoyl-CoA  (peroxisome)
   Genes: FOX2
   Evidence: PMID 12697341
   Note: MetaNetX ID curated (PR #220)

26. 3-hydroxyacyl-CoA dehydrogenase (3-oxotetracosanoyl-CoA) (r_2276), EC 1.1.1.n12, 4.2.1.119
   NAD + (R)-3-hydroxytetracosanoyl-CoA => H+ + NADH + 3-oxotetracosanoyl-CoA  (peroxisome)
   Genes: FOX2
   Evidence: PMID 12697341

27. 2-enoyl-CoA hydratase (3-hydroxy-cis-hexadec-9-enoyl-CoA) (r_2260), EC 1.1.1.n12, 4.2.1.119
   H2O + trans-2,cis-9-hexadecadienoyl-CoA => (R)-3-hydroxy-cis-hexadec-9-enoyl-CoA  (peroxisome)
   Genes: FOX2
   Evidence: PMID 12697341

28. 3-hydroxyacyl-CoA dehydrogenase (3-oxo-cis-hexadec-9-enoyl-CoA) (r_2277), EC 1.1.1.n12, 4.2.1.119
   NAD + (R)-3-hydroxy-cis-hexadec-9-enoyl-CoA => H+ + NADH + 3-oxo-cis-hexadec-9-enoyl-CoA  (peroxisome)
   Genes: FOX2
   Evidence: PMID 12697341

29. 2-enoyl-CoA hydratase (3-hydroxy-cis-tetradec-7-enoyl-CoA) (r_2261), EC 1.1.1.n12, 4.2.1.119
   H2O + trans-2,cis-7-tetradecadienoyl-CoA => (R)-3-hydroxy-cis-tetradec-7-enoyl-CoA  (peroxisome)
   Genes: FOX2
   Evidence: PMID 12697341

30. 3-hydroxyacyl-CoA dehydrogenase (3-oxo-cis-tetradec-7-enoyl-CoA) (r_2278), EC 1.1.1.n12, 4.2.1.119
   NAD + (R)-3-hydroxy-cis-tetradec-7-enoyl-CoA => H+ + NADH + 3-oxo-cis-tetradec-7-enoyl-CoA  (peroxisome)
   Genes: FOX2
   Evidence: PMID 12697341

31. 2-enoyl-CoA hydratase (3-hydroxy-cis-dodec-5-enoyl-CoA) (r_2262), EC 1.1.1.n12, 4.2.1.119
   H2O + trans-2,cis-5-dodecadienoyl-CoA => (R)-3-hydroxy-cis-dodec-5-enoyl-CoA  (peroxisome)
   Genes: FOX2
   Evidence: PMID 12697341

32. 3-hydroxyacyl-CoA dehydrogenase (3-oxo-cis-dodec-5-enoyl-CoA) (r_2279), EC 1.1.1.n12, 4.2.1.119
   NAD + (R)-3-hydroxy-cis-dodec-5-enoyl-CoA => H+ + NADH + 3-oxo-cis-dodec-5-enoyl-CoA  (peroxisome)
   Genes: FOX2
   Evidence: PMID 12697341

33. 2-enoyl-CoA hydratase (3-hydroxy-cis-octadec-9-enoyl-CoA) (r_2263), EC 1.1.1.n12, 4.2.1.119
   4 H+ + H2O + trans-2,cis-9-octadecadienoyl-CoA => (R)-3-hydroxy-cis-octadec-9-enoyl-CoA  (peroxisome)
   Genes: FOX2
   Evidence: PMID 12697341
   Note: model.S(608,957) curated (PR #222)

34. 3-hydroxyacyl-CoA dehydrogenase (3-oxo-cis-octadec-9-enoyl-CoA) (r_2280), EC 1.1.1.n12, 4.2.1.119
   NAD + (R)-3-hydroxy-cis-octadec-9-enoyl-CoA => H+ + NADH + 3-oxo-cis-octadec-9-enoyl-CoA  (peroxisome)
   Genes: FOX2
   Evidence: PMID 12697341

35. 2-enoyl-CoA hydratase (3-hydroxy-cis-hexadec-7-enoyl-CoA) (r_2264), EC 1.1.1.n12, 4.2.1.119
   H2O + trans-2,cis-7-hexadecadienoyl-CoA => (R)-3-hydroxy-cis-hexadec-7-enoyl-CoA  (peroxisome)
   Genes: FOX2
   Evidence: PMID 12697341

36. 3-hydroxyacyl-CoA dehydrogenase (3-oxo-cis-hexadec-7-enoyl-CoA) (r_2281), EC 1.1.1.n12, 4.2.1.119
   NAD + (R)-3-hydroxy-cis-hexadec-7-enoyl-CoA => H+ + NADH + 3-oxo-cis-hexadec-7-enoyl-CoA  (peroxisome)
   Genes: FOX2
   Evidence: PMID 12697341

37. 2-enoyl-CoA hydratase (3-hydroxy-cis-tetradec-5-enoyl-CoA) (r_2265), EC 1.1.1.n12, 4.2.1.119
   H2O + trans-2,cis-5-tetradecadienoyl-CoA => (R)-3-hydroxy-cis-tetradec-5-enoyl-CoA  (peroxisome)
   Genes: FOX2
   Evidence: PMID 12697341

38. 3-hydroxyacyl-CoA dehydrogenase (3-oxo-cis-tetradec-5-enoyl-CoA) (r_2282), EC 1.1.1.n12, 4.2.1.119
   NAD + (R)-3-hydroxy-cis-tetradec-5-enoyl-CoA => H+ + NADH + 3-oxo-cis-tetradec-5-enoyl-CoA  (peroxisome)
   Genes: FOX2
   Evidence: PMID 12697341